One subsystem of Path2Models BMID000000140585, a genome-scale metabolic model of Francisella tularensis subsp. tularensis (strain WY96-3418): 3 reactions and 1 gene.
The model assigns no subsystems; reactions are grouped by the KEGG pathway of their KEGG reaction, so a group may be only a fragment of its pathway. Arrows are two-way because the pipeline did not curate directions.

1. Donor:hydrogen-peroxide oxidoreductase, EC 1.11.1.21, 1.11.1.7
   4-hydroxycinnamyl alcohol ⇌ p-hydroxyphenyl lignin  (intracellular)
   Genes: FTW_1518

2. Donor:hydrogen-peroxide oxidoreductase, EC 1.11.1.21, 1.11.1.7
   coniferol ⇌ guaiacyl lignin  (intracellular)
   Genes: FTW_1518

3. Donor:hydrogen-peroxide oxidoreductase, EC 1.11.1.21, 1.11.1.7
   sinapyl alcohol ⇌ syringal lignin  (intracellular)
   Genes: FTW_1518

Subsystem: Phenylpropanoid biosynthesis